# Cardiolipin Biosynthesis CL(a-13:0/i-22:0/i-13:0/i-12:0) (SMP0048609, PW049516)

Organism: Homo sapiens
Category: Disease

## Steps
1. NADH + Dihydroxyacetone phosphate + Hydrogen Ion => NAD + Glycerol 3-phosphate; catalyst: Glycerol-3-phosphate dehydrogenase [NAD(+)], cytoplasmic (GPD1)
2. Anteisotridecanoyl-CoA + Glycerol 3-phosphate => Coenzyme A + LPA(a-13:0/0:0); catalyst: Glycerol-3-phosphate acyltransferase 1, mitochondrial (GPAM)
3. LPA(a-13:0/0:0) + Isodocosanoyl-CoA => Coenzyme A + PA(a-13:0/i-22:0); catalyst: 1-acyl-sn-glycerol-3-phosphate acyltransferase epsilon (AGPAT5)
4. Cytidine triphosphate + PA(a-13:0/i-22:0) => CDP-DG(a-13:0/i-22:0) + Pyrophosphate; catalyst: Phosphatidate cytidylyltransferase 2 (CDS2); EC 2.7.7.41
5. CDP-DG(a-13:0/i-22:0) + Glycerol 3-phosphate => PGP(a-13:0/i-22:0) + Cytidine monophosphate; catalyst: CDP-diacylglycerol--glycerol-3-phosphate 3-phosphatidyltransferase, mitochondrial (PGS1); EC 2.7.8.5
6. PGP(a-13:0/i-22:0) + Water => PG(a-13:0/i-22:0) + Phosphate; catalyst: Phosphatidylglycerophosphatase and protein-tyrosine phosphatase 1 (PTPMT1)
7. CDP-DG(i-13:0/i-12:0) + PG(a-13:0/i-22:0) => Cytidine monophosphate + CL(a-13:0/i-22:0/i-13:0/i-12:0); catalyst: Cardiolipin synthase (CRLS1)

## Linked pathways
Glycolysis via Dihydroxyacetone phosphate

## Proteins
Phosphatidate cytidylyltransferase 2 (CDS2, O95674); Cardiolipin synthase (CRLS1, Q9UJA2); CDP-diacylglycerol--glycerol-3-phosphate 3-phosphatidyltransferase, mitochondrial (PGS1, Q32NB8); Glycerol-3-phosphate acyltransferase 1, mitochondrial (GPAM, Q9HCL2); Glycerol-3-phosphate dehydrogenase [NAD(+)], cytoplasmic (GPD1, P21695); Phosphatidylglycerophosphatase and protein-tyrosine phosphatase 1 (PTPMT1, Q8WUK0); 1-acyl-sn-glycerol-3-phosphate acyltransferase epsilon (AGPAT5, Q9NUQ2)

## Metabolites
Anteisotridecanoyl-CoA; CDP-DG(a-13:0/i-22:0); CDP-DG(i-13:0/i-12:0); CL(a-13:0/i-22:0/i-13:0/i-12:0); Coenzyme A; Cytidine monophosphate; Cytidine triphosphate; Dihydroxyacetone phosphate; Glycerol 3-phosphate; Hydrogen Ion; Isodocosanoyl-CoA; LPA(a-13:0/0:0); NAD; NADH; PA(a-13:0/i-22:0); PG(a-13:0/i-22:0); PGP(a-13:0/i-22:0); Phosphate; Pyrophosphate; Water

## Description
Cardiolipin (CL) is an important component of the inner mitochondrial membrane where it constitutes about 20% of the total lipid composition. It is essential for the optimal function of numerous enzymes that are involved in mitochondrial energy metabolism. (Wikipedia) Cardiolipin biosynthesis occurs mainly in the mitochondria, but there also exists an alternative synthesis route for CDP-diacylglycerol that takes place in the endoplasmic reticulum. This second route may supplement this pathway. All membrane-localized enzymes are coloured dark green in the image. First, dihydroxyacetone phosphate (or glycerone phosphate) from glycolysis is used by the cytosolic enzyme glycerol-3-phosphate dehydrogenase [NAD(+)] to synthesize sn-glycerol 3-phosphate. Second, the mitochondrial outer membrane enzyme glycerol-3-phosphate acyltransferase esterifies an acyl-group to the sn-1 position of sn-glycerol 3-phosphate to form 1-acyl-sn-glycerol 3-phosphate (lysophosphatidic acid or LPA). Third, the enzyme 1-acyl-sn-glycerol-3-phosphate acyltransferase converts LPA into phosphatidic acid (PA or 1,2-diacyl-sn-glycerol 3-phosphate) by esterifying an acyl-group to the sn-2 position of the glycerol backbone. PA is then transferred to the inner mitochondrial membrane to continue cardiolipin synthesis. Fourth, magnesium-dependent phosphatidate cytidylyltransferase catalyzes the conversion of PA into CDP-diacylglycerol. Fifth, CDP-diacylglycerol--glycerol-3-phosphate 3-phosphatidyltransferase synthesizes phosphatidylglycerophosphate (PGP). Sixth, phosphatidylglycerophosphatase and protein-tyrosine phosphatase dephosphorylates PGP to form phosphatidylglycerol (PG). Last, cardiolipin synthase catalyzes the synthesis of cardiolipin by transferring a phosphatidyl group from a second CDP-diacylglycerol to PG. It requires a divalent metal cation cofactor. Newly synthesized cardiolipins undergo remodeling, a process carried out by the enzyme tafazzin. A mutated tafazzin gene disrupts this post-synthetic remodeling and causes Barth syndrome (BTHS), an X-linked human disease (PMID: 16973164). BTHS patients seem to lack acyl specificity and consequently, many potential cardiolipin species can exist (PMID: 16226238).

## References
PMID 16678169, PMID 21173190, PMID 22409430, PMID 18238778, PMID 16460752, PMID 24549054, PMID 7772607, PMID 14702039, PMID 17974005